One subsystem of Path2Models BMID000000141155, a genome-scale metabolic model of Burkholderia cenocepacia (strain HI2424): 10 reactions and 25 genes.
The model assigns no subsystems; reactions are grouped by the KEGG pathway of their KEGG reaction, so a group may be only a fragment of its pathway. Arrows are two-way because the pipeline did not curate directions.

1. R07765, EC 1.3.1.93
   H(+) + NADH(2-) + (2E)-Octadecenoyl-[acp] <-> Octadecanoyl-[acyl-carrier protein] + NAD(+)  (intracellular)
   Genes: Bcen2424_4869

2. Acyl-[acyl-carrier-protein],hydrogen-donor:oxygen oxidoreductase, EC 1.14.19.2
   Oleoyl-[acyl-carrier protein] + 2 H2O + an oxidized electron acceptor <-> Octadecanoyl-[acyl-carrier protein] + AH2 + dioxygen  (intracellular)
   Genes: Bcen2424_2507

3. steroyl-CoA,hydrogen-donor:oxygen oxidoreductase, EC 1.14.19.1
   2 H(+) + 2 ferrocytochrome b5 + stearoyl-CoA(4-) + dioxygen <-> 2 ferricytochrome b5 + 2 H2O + oleoyl-CoA(4-)  (intracellular)
   Genes: Bcen2424_2507 or MetaCyc_GHR7_5663_MONOMER or MetaCyc_GHR7_5944_MONOMER or MetaCyc_GHR7_2577_MONOMER or MetaCyc_GHR7_2753_MONOMER

4. Oleoyl-CoA hydrolase, EC 3.1.2.-, 3.1.2.2, 3.1.2.20
   H2O + oleoyl-CoA(4-) <-> H(+) + CoA + oleate  (intracellular)
   Genes: Bcen2424_1919

5. R07764, EC 4.2.1.134
   H2O + (2E)-Octadecenoyl-[acp] <-> 3-Hydroxyoctadecanoyl-[acp]  (intracellular)
   Genes: Bcen2424_2008

6. R07763, EC 1.1.1.100
   H(+) + 3-Oxostearoyl-[acp] + NADPH <-> 3-Hydroxyoctadecanoyl-[acp] + NADP(+)  (intracellular)
   Genes: Bcen2424_1123 or Bcen2424_1418 or Bcen2424_2292 or Bcen2424_2419 or Bcen2424_2479 or Bcen2424_2758 or Bcen2424_3611 or Bcen2424_4748 or Bcen2424_4801 or Bcen2424_5040

7. R07759, EC 1.1.1.-, 1.1.1.211, 1.1.1.330
   H(+) + 3-oxooctadecanoyl-CoA(4-) + NADPH <-> 3-hydroxyoctadecanoyl-CoA(4-) + NADP(+)  (intracellular)
   Genes: Bcen2424_1123 or Bcen2424_1418 or Bcen2424_2292 or Bcen2424_2419 or Bcen2424_2479 or Bcen2424_2758 or Bcen2424_3611 or Bcen2424_4748 or Bcen2424_4801 or Bcen2424_5040

8. R07762, EC 2.3.1.179, 2.3.1.199, 2.3.1.41
   CO(2) + 3-Oxostearoyl-[acp] + holo-[acyl-carrier protein] <-> carboxyacetyl-[acyl-carrier protein] + palmitoyl-[acyl-carrier protein]  (intracellular)
   Genes: Bcen2424_1125 or Bcen2424_2766

9. Palmitoyl-CoA hydrolase, EC 3.1.2.2, 3.1.2.22
   H2O + palmitoyl-CoA <-> H(+) + palmitate + CoA  (intracellular)
   Genes: Bcen2424_2715 or Bcen2424_1919 or Bcen2424_0546 or Bcen2424_1534 or Bcen2424_3256 or Bcen2424_6272

10. Stearoyl-CoA hydrolase, EC 3.1.2.2, 3.1.2.20
   H2O + stearoyl-CoA(4-) <-> H(+) + CoA + stearate  (intracellular)
   Genes: Bcen2424_1919

Genes: Bcen2424_4869, Bcen2424_2008, Bcen2424_1125, Bcen2424_2766, Bcen2424_1123, Bcen2424_1418, Bcen2424_2292, Bcen2424_2419, Bcen2424_2479, Bcen2424_2758, Bcen2424_3611, Bcen2424_4748, Bcen2424_4801, Bcen2424_5040, Bcen2424_2715, Bcen2424_1919, Bcen2424_0546, Bcen2424_1534, Bcen2424_3256, Bcen2424_6272, Bcen2424_2507, MetaCyc_GHR7_5663_MONOMER, MetaCyc_GHR7_5944_MONOMER, MetaCyc_GHR7_2577_MONOMER, MetaCyc_GHR7_2753_MONOMER

Subsystem: Biosynthesis of unsaturated fatty acids